CoA synthesis in Escherichia coli O157 H str H 2687
Subsystem of AGORA2 Escherichia coli O157 H str H 2687, a genome-scale metabolic model of Escherichia coli O157 H str H 2687, version 2.01. It holds 12 reactions and 11 genes.

reaction | equation | compartment | EC | gene rule | PMID
3-methyl-2-oxobutanoate hydroxymethyltransferase | 3-methyl-2-oxobutanoate + H2O + 5,10-Methylenetetrahydrofolate -> 2-Dehydropantoate + 5,6,7,8-Tetrahydrofolate | cytosol | 2.1.2.11 | 926028.3.132.peg | -
2-dehydropantoate 2-reductase | 2-Dehydropantoate + H+ + NADPH -> NADP+ + (R)-Pantoate | cytosol | 1.1.1.169 | 926028.3.3541.peg | -
pantothenate synthase | beta-alanine + ATP + (R)-Pantoate -> AMP + H+ + (R)-Pantothenate + Diphosphate | cytosol | 6.3.2.1 | 926028.3.131.peg | -
Pantothenate Kinase | ATP + (R)-Pantothenate -> D-4-Phosphopantothenate + ADP + H+ | cytosol | 2.7.1.33 | 926028.3.2915_7.peg | -
Phosphopantothenate-Cysteine Ligase | D-4-Phosphopantothenate + ATP + L-cysteine -> N-((R)-4-Phosphopantothenoyl)-L-cysteine + AMP + H+ + Diphosphate | cytosol | 6.3.2.-, 6.3.2.5 | ECO2687_RS11585 | -
Phosphopantothenoylcysteine Decarboxylase | N-((R)-4-Phosphopantothenoyl)-L-cysteine + H+ -> CO2 + Pantetheine 4-phosphate | cytosol | 4.1.1.36 | 926028.3.2522.peg | -
Phosphopantetheine Adenylyltransferase (Ec 2.7.7.3) | ATP + H+ + Pantetheine 4-phosphate -> Dephospho-CoA + Diphosphate | cytosol | - | 926028.3.2517_15.peg | -
Dephospho Coenzyme A Kinase | ATP + Dephospho-CoA -> ADP + CoA + H+ | cytosol | 2.7.1.24 | 926028.3.100_12.peg | -
ATP:Pantothenate 4-Phosphotransferase | ATP + pantetheine <-> ADP + H+ + Pantetheine 4-phosphate | cytosol | 2.7.1.33 | 926028.3.2915_7.peg | -
(R)-4-Phosphopantothenate:L-Cysteine Ligase Ec:6.3.2.5 | D-4-Phosphopantothenate + CTP + L-cysteine -> N-((R)-4-Phosphopantothenoyl)-L-cysteine + CMP + H+ + Diphosphate | cytosol | 6.3.2.5 | 926028.3.2522.peg | -
acyl-carrier protein synthase | apoprotein + CoA -> acyl carrier protein + H+ + adenosine 3,5-bismonophosphate(4-) | cytosol | 2.7.8.7 | ECO2687_RS17230 or ECO2687_RS02975 | -
[acyl-carrier-protein] phosphodiesterase | acyl carrier protein + H2O -> apoprotein + H+ + Pantetheine 4-phosphate | cytosol | 3.1.4.14 | ECO2687_RS06855 | -